purine ribonucleosides degradation in an organism or community that the file does not name
Subsystem of GCA_030296915.1 (dienerlab/2026_strain_course), a genome-scale metabolic model of an organism or community that the file does not name. It holds 16 reactions and 5 genes.

- H2O + H+ + Adenosine => NH3 + Inosine in the cytosol. Adenosine aminohydrolase (EC 3.5.4.4), no gene assigned.
- Phosphate + Inosine <=> Ribose 1-phosphate + HYXN in the cytosol. inosine:phosphate alpha-D-ribosyltransferase (EC 2.4.2.1), encoded by AP028031_1_2057 or AP028031_1_2486.
- Phosphate + Deoxyinosine <=> HYXN + deoxyribose-1-phosphate in the cytosol. Deoxyinosine:orthophosphate ribosyltransferase (EC 2.4.2.2, 2.4.2.4), encoded by AP028031_1_203 or AP028031_1_2057 or AP028031_1_2486.
- Phosphate + Deoxyguanosine <=> Guanine + deoxyribose-1-phosphate in the cytosol. Deoxyguanosine:orthophosphate ribosyltransferase (EC 2.4.2.2, 2.4.2.4), encoded by AP028031_1_203 or AP028031_1_2057 or AP028031_1_2486.
- Phosphate + Guanosine <=> Ribose 1-phosphate + Guanine in the cytosol. guanosine:phosphate alpha-D-ribosyltransferase (EC 2.4.2.1), encoded by AP028031_1_2057 or AP028031_1_2486.
- Ribose 1-phosphate <=> ribose-5-phosphate in the cytosol. D-Ribose 1,5-phosphomutase (EC 5.4.2.7), encoded by AP028031_1_194 or AP028031_1_922.
- Phosphate + Adenosine <=> Ribose 1-phosphate + Adenine in the cytosol. Adenosine:phosphate alpha-D-ribosyltransferase (EC 2.4.2.1), encoded by AP028031_1_2057 or AP028031_1_2486.
- Phosphate + Deoxyadenosine <=> Adenine + deoxyribose-1-phosphate in the cytosol. Deoxyadenosine:orthophosphate ribosyltransferase (EC 2.4.2.1), encoded by AP028031_1_2057 or AP028031_1_2486.
- Phosphate + Deoxyuridine <=> Uracil + deoxyribose-1-phosphate in the cytosol. deoxyuridine:orthophosphate 2-deoxy-D-ribosyltransferase (EC 2.4.2.2, 2.4.2.4), encoded by AP028031_1_203 or AP028031_1_2057 or AP028031_1_2486.
- deoxyribose-1-phosphate <=> deoxyribose-5-phosphate in the cytosol. 2-Deoxy-D-ribose 1-phosphate 1,5-phosphomutase (EC 5.4.2.7), encoded by AP028031_1_922.
- Phosphate + Nebularine <=> Ribose 1-phosphate + Purine in the cytosol. purine-nucleoside:phosphate ribosyltransferase (EC 2.4.2.1), encoded by AP028031_1_2057 or AP028031_1_2486.
- Ribose 1-phosphate <=> alpha-D-Ribose 5-phosphate in the cytosol. D-Ribose 1,5-phosphomutase (EC 5.4.2.7), encoded by AP028031_1_194 or AP028031_1_922.
- Phosphate + N-Ribosylnicotinamide => H+ + Ribose 1-phosphate + Nicotinamide in the cytosol. N-Ribosylnicotinamide:orthophosphate ribosyltransferase (EC 2.4.2.1), encoded by AP028031_1_2057 or AP028031_1_2486.
- Phosphate + Nicotinate D-ribonucleoside => H+ + Ribose 1-phosphate + Niacin in the cytosol. Nicotinate D-ribonucleoside:orthophosphate ribosyltransferase (EC 2.4.2.1), encoded by AP028031_1_2057 or AP028031_1_2486.
- Phosphate + Xanthosine => Ribose 1-phosphate + XAN in the cytosol. Xanthosine:orthophosphate ribosyltransferase (EC 2.4.2.1), encoded by AP028031_1_2057 or AP028031_1_2486.
- H2O + H+ + Deoxyadenosine => NH3 + Deoxyinosine in the cytosol. Deoxyadenosine aminohydrolase (EC 3.5.4.4), no gene assigned.